AGORA2 Salmonella enterica subsp enterica serovar Heidelberg str CFSAN00328: Tyrosine metabolism
Organism: Salmonella enterica subsp enterica serovar Heidelberg str CFSAN00328
14 reactions and 15 genes.

1. 3-Hydroxyphenylacetate,NADH:oxygen oxidoreductase (3-hydroxylating) (3HPHACOX), EC 1.14.13.3
   3-Hydroxyphenylacetate + H+ + NADH + O2 => (3,4-dihydroxyphenyl)acetate + H2O + NAD+  (cytosol)
   Genes: CFSAN00328_RS41925

2. 3,4-dihydroxyphenylacetate 2,3-dioxygenase (DHPDO), EC 1.13.11.15
   (3,4-dihydroxyphenyl)acetate + O2 => 5-Carboxymethyl-2-hydroxymuconate semialdehyde + H+  (cytosol)
   Genes: CFSAN00328_RS41945

3. 4 carboxy 2 hydroxymuconate 6 semialdehyde dehydrogenase (4C2HM6SADH), EC 1.1.1.312
   5-Carboxymethyl-2-hydroxymuconate semialdehyde + H2O + NAD+ => 5-Carboxymethyl-2-hydroxymuconate + 2 H+ + NADH  (cytosol)
   Genes: CFSAN00328_RS41940

4. 5 carboxymethyl 2 hydroxymuconate delta isomerase (5CM2HMUDI), EC 5.3.3.10
   5-Carboxymethyl-2-hydroxymuconate <=> 5-Carboxy-2-oxohept-3-enedioate  (cytosol)
   Genes: CFSAN00328_RS41950

5. 5 carboxy 2 oxohept 3 enedioate decarboxylation (5C2O3EDDC), EC 4.1.1.68
   5-Carboxy-2-oxohept-3-enedioate + H+ => 2-Hydroxyhepta-2-4-dienedioate + CO2  (cytosol)
   Genes: CFSAN00328_RS41935

6. 2-hydroxyhepta-2,4-diene-1,7-dioate isomerase (HHDDI), EC 4.1.1.68
   2-Hydroxyhepta-2-4-dienedioate <=> 2-Oxohept-3-ene-1,7-dioate  (cytosol)
   Genes: CFSAN00328_RS41935

7. 2-oxo-hept-3-ene-1,7-dioate hydratase (OHEDH), EC 4.2.1.-
   2-Oxohept-3-ene-1,7-dioate + H2O => 2,4-Dihydroxyhept-2-enedioate  (cytosol)
   Genes: CFSAN00328_RS41955

8. 2,4-dihydroxyhept-2-ene-1,7-dioic acid aldolase (DHEDAA), EC 4.1.2.52
   2,4-Dihydroxyhept-2-enedioate => Pyruvate + Succinic semialdehyde  (cytosol)
   Genes: CFSAN00328_RS41960

9. 4-hydroxyphenylacetate,nadh[c]:oxygen oxidoreductase (3-hydroxylating) (4HP34DHPD), EC 1.14.13.3
   4-hydroxyphenylacetate + H+ + NADH + O2 => (3,4-dihydroxyphenyl)acetate + H2O + NAD+  (cytosol)
   Genes: CFSAN00328_RS41925

10. Arogenate dehydrogenase (NAD+) (L_AROND), EC 1.3.1.43
   L-Arogenate + NAD+ <=> CO2 + NADH + L-tyrosine  (cytosol)
   Genes: 1182170.3.3018_10_23.peg

11. 2-iminoacetate synthase (2IMZS)
   S-Adenosyl-L-methionine + NADPH + L-tyrosine <=> 5-Deoxyadenosine + H+ + Iminoglycine + L-methionine + NADP+ + p-Cresol  (cytosol)
   Genes: 1182170.3.842.peg

12. Tyrosine Transaminase (TYRTA), EC 2.6.1.1, 2.6.1.5, 2.6.1.57, 2.6.1.9
   2-Oxoglutarate + L-tyrosine <=> 3-(4-hydroxyphenyl)pyruvate + L-glutamate  (cytosol)
   Genes: 1182170.3.146_16.peg or 1182170.3.2914_21.peg or 1182170.3.3681_21.peg or 1182170.3.4169_20.peg or 1182170.3.4576_21.peg

13. prephenate dehydrogenase (PPND), EC 1.3.1.12
   NAD+ + Prephenate => 3-(4-hydroxyphenyl)pyruvate + CO2 + NADH  (cytosol)
   Genes: 1182170.3.3018_10_23.peg

14. PrephenateNADP+ oxidoreductase(decarboxylating) (PPND2), EC 1.3.1.13
   NADP+ + Prephenate => 3-(4-hydroxyphenyl)pyruvate + CO2 + NADPH  (cytosol)
   Genes: CFSAN00328_RS38210

Genes: 1182170.3.842.peg, CFSAN00328_RS41925, CFSAN00328_RS41940, CFSAN00328_RS41935, CFSAN00328_RS41950, CFSAN00328_RS41960, CFSAN00328_RS41945, 1182170.3.3018_10_23.peg, CFSAN00328_RS41955, CFSAN00328_RS38210, 1182170.3.146_16.peg, 1182170.3.2914_21.peg, 1182170.3.3681_21.peg, 1182170.3.4169_20.peg, 1182170.3.4576_21.peg